# Biosynthesis of siderophore group nonribosomal peptides - Salmonella enterica subsp. enterica serovar Typhi Ty2
KEGG pathway stt01053
Organism: Salmonella enterica subsp. enterica serovar Typhi Ty2 (Prokaryotes > Bacteria > Enterobacteria > Salmonella)
Projected from a reference pathway through KEGG orthologs, so not all of it need apply to this organism.
Class: Metabolism > Metabolism of terpenoids and polyketides

Reactions:
  Chorismate <=> Isochorismate (R01717, EC 5.4.4.2). Catalysed by isochorismate synthase: entC (t2273); menaquinone-specific isochorismate synthase: menF (t0553).
  Isochorismate => (2S,3S)-2,3-Dihydro-2,3-dihydroxybenzoate. Isochorismate + H2O <=> (2S,3S)-2,3-Dihydro-2,3-dihydroxybenzoate + Pyruvate (R03037, EC 3.3.2.1). Catalysed by bifunctional isochorismate lyase / aryl carrier protein: entB (t2271).
  (2S,3S)-2,3-Dihydro-2,3-dihydroxybenzoate => 2,3-Dihydroxybenzoate. (2S,3S)-2,3-Dihydro-2,3-dihydroxybenzoate + NAD+ <=> 2,3-Dihydroxybenzoate + NADH + H+ (R01505, EC 1.3.1.28). Catalysed by 2,3-dihydro-2,3-dihydroxybenzoate dehydrogenase: entA (t2270).
  2,3-Dihydroxybenzoate => Enterochelin. 6 ATP + 3 2,3-Dihydroxybenzoate + 3 L-Serine <=> Enterochelin + 6 AMP + 6 Diphosphate (R07644, EC 6.3.2.14). Catalysed by bifunctional isochorismate lyase / aryl carrier protein: entB; enterobactin synthetase component D / holo-[acyl-carrier protein] synthase: entD (t2284); 2,3-dihydroxybenzoate---[aryl-carrier protein] ligase: entE (t2272); L-serine---[L-seryl-carrier protein] ligase: entF (t2280).

Other genes on the map:
  ybdB (t2269): conserved hypothetical protein [K24147]

Compounds on the reference map, across all species:
Citrate; 2,3-Dihydroxybenzoate; 3,4-Dihydroxybenzoate; Chorismate; Spermidine; Salicylate; Isochorismate; 3-Dehydroshikimate; (2S,3S)-2,3-Dihydro-2,3-dihydroxybenzoate; Enterochelin; Vibriobactin; Pyochelin; Yersiniabactin; Mycobactin S; Corynebactin; Myxochelin A; Myxochelin B; 3,4-Dihydroxybenzoyl-[aryl-carrier protein]; (3,4-Dihydroxybenzoyl)adenylate; N-Citryl-spermidine; N1-(3,4-Dihydroxybenzoyl)-N8-citryl spermidine; N8,N'8-Citryl-bis(spermidine); N1-(3,4-Dihydroxybenzoyl)-N8,N'8-citryl-bis(spermidine); Petrobactin

Related pathways:
  Phenylalanine, tyrosine and tryptophan biosynthesis
